A KEGG organism pathway
Organism: Bdellovibrio sp. NC01 (Prokaryotes > Bacteria > Bdellovibrionota > Bdellovibrio)
The steps and any description are KEGG's general ones. This genome's genes are matched to them by orthology.

[Reactions]
* 2-Hydroxymuconate semialdehyde => 2-Hydroxymuconate. 2-Hydroxymuconate semialdehyde + NAD+ + H2O <=> 2-Hydroxymuconate + NADH + H+ (R02762, EC 1.2.1.85). Catalysed by aminomuconate-semialdehyde/2-hydroxymuconate-6-semialdehyde dehydrogenase: DOE51_02900.
* 2-Hydroxy-5-methyl-cis,cis-muconic semialdehyde => 2-Hydroxy-5-methyl-cis,cis-muconate. 2-Hydroxy-5-methyl-cis,cis-muconic semialdehyde + NAD+ + H2O <=> 2-Hydroxy-5-methyl-cis,cis-muconate + NADH + H+ (R05353, EC 1.2.1.85). Catalysed by aminomuconate-semialdehyde/2-hydroxymuconate-6-semialdehyde dehydrogenase: DOE51_02900.
* 2-Oxo-2,3-dihydrofuran-5-acetate => 3-Oxoadipate. 2-Oxo-2,3-dihydrofuran-5-acetate + H2O <=> 3-Oxoadipate (R02991, EC 3.1.1.24). Catalysed by 3-oxoadipate enol-lactonase: DOE51_00460.
* epsilon-Caprolactone => 6-Hydroxyhexanoic acid. epsilon-Caprolactone + H2O <=> 6-Hydroxyhexanoic acid (R03751, EC 3.1.1.17). Catalysed by gluconolactonase: DOE51_05095.
* 1-Hydroxymethylnaphthalene => 1-Naphthaldehyde. 1-Hydroxymethylnaphthalene + NAD+ <=> 1-Naphthaldehyde + NADH + H+ (R06917, EC 1.1.1.1). Catalysed by alcohol dehydrogenase, propanol-preferring: DOE51_10910.
* (2-Naphthyl)methanol => 2-Naphthaldehyde. (2-Naphthyl)methanol + NAD+ <=> 2-Naphthaldehyde + NADH + H+ (R06927, EC 1.1.1.1). Catalysed by alcohol dehydrogenase, propanol-preferring: DOE51_10910.

The pathway described above: Degradation of aromatic compounds - Bdellovibrio sp. NC01
KEGG pathway bdc01220
Class: Pathway map
